lacAnaerobicNH4 (SBRG/MetPath): Arginine and Proline Metabolism
Organism: Escherichia coli str. K-12 substr. MG1655
40 reactions and 41 genes.

reaction | equation | compartment | EC | gene rule | PMID
Acetylornithine deacetylase | N2-Acetyl-L-ornithine + H2O → Acetate + Ornithine | cytosol | 3.5.1.14, 3.5.1.16 | argE [b3957] | -
Ornithine carbamoyltransferase | Carbamoyl phosphate + Ornithine ⇌ L-Citrulline + H+ + Phosphate | cytosol | 2.1.3.3 | argI [b4254] or argF [b0273] | -
Argininosuccinate synthase | L-Aspartate + ATP + L-Citrulline → AMP + N(omega)-(L-Arginino)succinate + H+ + Diphosphate | cytosol | 6.3.4.5 | argG [b3172] | -
Argininosuccinate lyase | N(omega)-(L-Arginino)succinate ⇌ L-Arginine + Fumarate | cytosol | 4.3.2.1 | argH [b3960] | -
Arginine decarboxylase | L-Arginine + H+ → Agmatine + CO2 | cytosol | 4.1.1.19 | adiA [b4117] | -
Agmatinase | Agmatine + H2O → Putrescine + Urea | cytosol | 3.5.3.11 | speB [b2937] | -
Putrescine Transaminase | 2-Oxoglutarate + Putrescine → 4-Aminobutanal + L-Glutamate | cytosol | 2.6.1.29, 2.6.1.82 | patA [b3073] | -
Aminobutyraldehyde dehydrogenase | 4-Aminobutanal + H2O + NAD+ → 4-Aminobutanoate + 2 H+ + NADH | cytosol | 1.2.1.-, 1.2.1.19, 1.2.1.3 | patD [b1444] | -
4-aminobutyrate transaminase | 4-Aminobutanoate + 2-Oxoglutarate → L-Glutamate + Succinic semialdehyde | cytosol | 2.6.1.19 | gabT [b2662] or puuE [b1302] | -
N-acetylglutamate synthase | Acetyl-CoA + L-Glutamate → N-Acetyl-L-glutamate + CoA + H+ | cytosol | 2.3.1.1 | argA [b2818] | -
Acetylglutamate kinase | N-Acetyl-L-glutamate + ATP → N-Acetyl-L-glutamyl 5-phosphate + ADP | cytosol | 2.7.2.8 | argB [b3959] | -
N-acetyl-g-glutamyl-phosphate reductase | N-Acetyl-L-glutamate 5-semialdehyde + NADP+ + Phosphate ⇌ N-Acetyl-L-glutamyl 5-phosphate + H+ + NADPH | cytosol | 1.2.1.38 | argC [b3958] | -
Acetylornithine transaminase | N2-Acetyl-L-ornithine + 2-Oxoglutarate ⇌ N-Acetyl-L-glutamate 5-semialdehyde + L-Glutamate | cytosol | 2.6.1.11 | astC [b1748] or argD [b3359] | -
N-acetylornithine deacetylase | N-Acetyl-L-glutamate 5-semialdehyde + H2O → Acetate + L-Glutamate 5-semialdehyde | cytosol | - | argE [b3957] | -
L-glutamate 5-semialdehyde dehydratase (spontaneous) | L-Glutamate 5-semialdehyde → 1-Pyrroline-5-carboxylate + H+ + H2O | cytosol | - | none (spontaneous) | -
1-pyrroline-5-carboxylate dehydrogenase | 1-Pyrroline-5-carboxylate + 2 H2O + NAD+ → L-Glutamate + H+ + NADH | cytosol | 1.2.1.88, 1.5.1.12 | putA [b1014] | -
Glutamate 5-kinase | ATP + L-Glutamate → ADP + L-Glutamate 5-phosphate | cytosol | 2.7.2.11 | proB [b0242] | -
Glutamate-5-semialdehyde dehydrogenase | L-Glutamate 5-phosphate + H+ + NADPH → L-Glutamate 5-semialdehyde + NADP+ + Phosphate | cytosol | 1.2.1.41 | proA [b0243] | -
Pyrroline-5-carboxylate reductase | 1-Pyrroline-5-carboxylate + 2 H+ + NADPH → NADP+ + L-Proline | cytosol | 1.5.1.2 | proC [b0386] | -
Proline dehydrogenase | FAD + L-Proline → 1-Pyrroline-5-carboxylate + FADH2 + H+ | cytosol | 1.5.-.-, 1.5.99.8 | putA [b1014] | -
Gamma-hydroxybutyrate dehydrogenase (NADH) | H+ + NADH + Succinic semialdehyde ⇌ Gamma-hydroxybutyrate + NAD+ | cytosol | 1.1.1.61 | yihU [b3882] | -
Succinate-semialdehyde dehydrogenase (NAD) | H2O + NAD+ + Succinic semialdehyde → 2 H+ + NADH + Succinate | cytosol | 1.2.1.16, 1.2.1.24 | sad [b1525] | -
Succinate-semialdehyde dehydrogenase (NADP) | H2O + NADP+ + Succinic semialdehyde → 2 H+ + NADPH + Succinate | cytosol | 1.2.1.16, 1.2.1.79 | gabD [b2661] or sad [b1525] | -
Spermidine synthase | S-Adenosylmethioninamine + Putrescine → 5-Methylthioadenosine + H+ + Spermidine | cytosol | 2.5.1.16 | speE [b0121] | -
Methylthioadenosine nucleosidase | 5-Methylthioadenosine + H2O → 5-Methylthio-D-ribose + Adenine | cytosol | 3.2.2.16, 3.2.2.9 | mtn [b0159] | -
Glutathionylspermidine synthetase | ATP + Reduced glutathione + Spermidine → ADP + Glutathionylspermidine + H+ + Phosphate | cytosol | 6.3.1.8, 6.3.1.9 | gss [b2988] | -
Glutathionylspermidine amidase | Glutathionylspermidine + H2O → Reduced glutathione + Spermidine | cytosol | 3.5.1.-, 3.5.1.78 | gss [b2988] | -
Spermidine acetyltransferase | Acetyl-CoA + Spermidine → N1-Acetylspermidine + CoA + H+ | cytosol | 2.3.1.57 | speG [b1584] | -
Spermidine acetyltransferase (N8) | Acetyl-CoA + Spermidine → CoA + H+ + N8-Acetylspermidine | cytosol | 2.3.1.57, 2.6.1.29 | speG [b1584] | -
Arginine succinyltransferase | L-Arginine + Succinyl-CoA → CoA + H+ + N2-Succinyl-L-arginine | cytosol | 2.3.1.109 | astA [b1747] | -
Succinylarginine dihydrolase | 2 H+ + 2 H2O + N2-Succinyl-L-arginine → CO2 + 2 Ammonium + N2-Succinyl-L-ornithine | cytosol | 3.5.3.23 | astB [b1745] | -
Succinylornithine transaminase | 2-Oxoglutarate + N2-Succinyl-L-ornithine → L-Glutamate + N2-Succinyl-L-glutamate 5-semialdehyde | cytosol | 2.6.1.81 | astC [b1748] | -
Succinylglutamic semialdehyde dehydrogenase | H2O + NAD+ + N2-Succinyl-L-glutamate 5-semialdehyde → 2 H+ + NADH + N2-Succinyl-L-glutamate | cytosol | 1.2.1.71 | astD [b1746] | -
Succinylglutamate desuccinylase | H2O + N2-Succinyl-L-glutamate → L-Glutamate + Succinate | cytosol | 3.5.1.96 | astE [b1744] | -
Ornithine Decarboxylase | H+ + Ornithine → CO2 + Putrescine | cytosol | 4.1.1.17 | speC [b2965] or speF [b0693] | -
Adenosylmethionine decarboxylase | S-Adenosyl-L-methionine + H+ → S-Adenosylmethioninamine + CO2 | cytosol | 4.1.1.50 | speD [b0120] | -
Aminopropylcadaverine synthase | 1,5-Diaminopentane + S-Adenosylmethioninamine → 5-Methylthioadenosine + H+ + N-3-aminopropyl-1,5-diaminopentane | cytosol | 2.5.1, 2.5.1.16 | speE [b0121] | -
Aminopeptidase (pro-gly) | H2O + L-Prolinylglycine → Glycine + L-Proline | cytosol | - | pepA [b4260] or pepD [b0237] or pepB [b2523] or pepN [b0932] | -
Arginine decarboxylase | L-Arginine + H+ → Agmatine + CO2 | periplasm | 4.1.1.19 | speA [b2938] | -
Carbamoyl-phosphate synthase (glutamine-hydrolysing) | 2 ATP + L-Glutamine + H2O + Bicarbonate → 2 ADP + Carbamoyl phosphate + L-Glutamate + 2 H+ + Phosphate | cytosol | 6.3.5.5 | carA [b0032] and carB [b0033] | -

Genes: gabT, puuE, patD, argB, argA, argE, astC, argD, speD, speB, argC, pepA, pepD, pepB, pepN, speE, adiA, speA, argH, argG, astA, carA, carB, proA, yihU, proB, gss, mtn, argI, argF, speC, speF, putA, proC, patA, astB, astE, astD, speG, sad, gabD